# Cardiolipin Biosynthesis CL(16:0/16:1(9Z)/16:0/22:5(7Z,10Z,13Z,16Z,19Z)) (SMP0092531, PW093552)

Organism: Rattus norvegicus
Category: Metabolic

## Summary
Cardiolipin (CL) is an important component of the inner mitochondrial membrane where it constitutes about 20% of the total lipid composition. It is essential for the optimal function of numerous enzymes that are involved in mitochondrial energy metabolism (Wikipedia). Cardiolipin biosynthesis occurs mainly in the mitochondria, but there also exists an alternative synthesis route for CDP-diacylglycerol that takes place in the endoplasmic reticulum. This second route may supplement this pathway. All membrane-localized enzymes are coloured dark green in the image. First, dihydroxyacetone phosphate (or glycerone phosphate) from glycolysis is used by the cytosolic enzyme glycerol-3-phosphate dehydrogenase [NAD(+)] to synthesize sn-glycerol 3-phosphate. Second, the mitochondrial outer membrane enzyme glycerol-3-phosphate acyltransferase esterifies an acyl-group to the sn-1 position of sn-glycerol 3-phosphate to form 1-acyl-sn-glycerol 3-phosphate (lysophosphatidic acid or LPA). Third, the enzyme 1-acyl-sn-glycerol-3-phosphate acyltransferase converts LPA into phosphatidic acid (PA or 1,2-diacyl-sn-glycerol 3-phosphate) by esterifying an acyl-group to the sn-2 position of the glycerol backbone. PA is then transferred to the inner mitochondrial membrane to continue cardiolipin synthesis. Fourth, magnesium-dependent phosphatidate cytidylyltransferase catalyzes the conversion of PA into CDP-diacylglycerol. Fifth, CDP-diacylglycerol--glycerol-3-phosphate 3-phosphatidyltransferase synthesizes phosphatidylglycerophosphate (PGP). Sixth, phosphatidylglycerophosphatase and protein-tyrosine phosphatase dephosphorylates PGP to form phosphatidylglycerol (PG). Last, cardiolipin synthase catalyzes the synthesis of cardiolipin by transferring a phosphatidyl group from a second CDP-diacylglycerol to PG. It requires a divalent metal cation cofactor.

## Steps
1. NADH + Dihydroxyacetone phosphate + Hydrogen Ion => NAD + Glycerol 3-phosphate; catalysed by Glycerol-3-phosphate dehydrogenase [NAD(+)], cytoplasmic (Gpd1l)
2. Palmityl-CoA + Glycerol 3-phosphate => Coenzyme A + LPA(16:0/0:0); catalysed by Glycerol-3-phosphate acyltransferase 2, mitochondrial (Gpat2)
3. LPA(16:0/0:0) + Palmitoleyl-CoA => Coenzyme A + PA(16:0/16:1(9Z)); catalysed by 1-acylglycerol-3-phosphate O-acyltransferase 1
4. Transport: PA(16:0/16:1(9Z)) [Mitochondrial Outer Membrane] => PA(16:0/16:1(9Z)) [Mitochondrial Inner Membrane]
5. Cytidine triphosphate + PA(16:0/16:1(9Z)) => CDP-DG(16:0/16:1(9Z)) + Pyrophosphate; catalysed by Phosphatidate cytidylyltransferase (Cds2); EC 2.7.7.41
6. CDP-DG(16:0/16:1(9Z)) + Glycerol 3-phosphate => PGP(16:0/16:1(9Z)) + Cytidine monophosphate; catalysed by CDP-diacylglycerol--glycerol-3-phosphate 3-phosphatidyltransferase (Pgs1); EC 2.7.8.5
7. PGP(16:0/16:1(9Z)) + Water => PG(16:0/16:1(9Z)) + Phosphate; catalysed by Phosphatidylglycerophosphatase and protein-tyrosine phosphatase 1 (Ptpmt1)
8. PG(16:0/16:1(9Z)) + CDP-DG(16:0/22:5(7Z,10Z,13Z,16Z,19Z)) => Cytidine monophosphate + CL(16:0/16:1(9Z)/16:0/22:5(7Z,10Z,13Z,16Z,19Z)); catalysed by Cardiolipin synthase (CMP-forming) (Crls1)

## Linked pathways
Glycolysis via Dihydroxyacetone phosphate

## Proteins
Phosphatidate cytidylyltransferase (Cds2, G3V8W2); Phosphatidylglycerophosphatase and protein-tyrosine phosphatase 1 (Ptpmt1, G3V7B6); CDP-diacylglycerol--glycerol-3-phosphate 3-phosphatidyltransferase (Pgs1, D4A5W8); Cardiolipin synthase (CMP-forming) (Crls1, Q5U2V5); Glycerol-3-phosphate dehydrogenase [NAD(+)] (Gpd1l, D3ZAP9); Glycerol-3-phosphate acyltransferase 2, mitochondrial (Gpat2, D3ZI76); 1-acylglycerol-3-phosphate O-acyltransferase 1

## Metabolites
CDP-DG(16:0/16:1(9Z)); CDP-DG(16:0/22:5(7Z,10Z,13Z,16Z,19Z)); CL(16:0/16:1(9Z)/16:0/22:5(7Z,10Z,13Z,16Z,19Z)); Coenzyme A; Cytidine monophosphate; Cytidine triphosphate; Dihydroxyacetone phosphate; Glycerol 3-phosphate; Hydrogen Ion; LPA(16:0/0:0); NAD; NADH; PA(16:0/16:1(9Z)); PG(16:0/16:1(9Z)); PGP(16:0/16:1(9Z)); Palmitoleyl-CoA; Palmityl-CoA; Phosphate; Pyrophosphate; Water